Microbial metabolism in diverse environments - Melissococcus plutonius DAT561
KEGG pathway mpx01120
Organism: Melissococcus plutonius DAT561 (Prokaryotes > Bacteria > Bacilli > Melissococcus)
The steps and any description are KEGG's general ones. This genome's genes are matched to them by orthology.
Class: Pathway map

Pentose phosphate pathway, oxidative phase, glucose-6P => ribulose-5P (module M00006, complete in this genome)
Step 1: beta-D-Glucose 6-phosphate <=> D-Glucono-1,5-lactone 6-phosphate. beta-D-Glucose 6-phosphate + NADP+ <=> D-Glucono-1,5-lactone 6-phosphate + NADPH + H+ (R02736, EC 1.1.1.363, 1.1.1.49). Catalysed by glucose-6-phosphate 1-dehydrogenase: MPD5_1154. Alternatively: beta-D-Glucose 6-phosphate + NAD+ <=> D-Glucono-1,5-lactone 6-phosphate + NADH + H+ (R10907, EC 1.1.1.363). Catalysed by glucose-6-phosphate 1-dehydrogenase: MPD5_1154.
Step 2: D-Glucono-1,5-lactone 6-phosphate <=> 6-Phospho-D-gluconate. D-Glucono-1,5-lactone 6-phosphate + H2O <=> 6-Phospho-D-gluconate (R02035, EC 3.1.1.31). Catalysed by 6-phosphogluconolactonase: MPD5_1048.
Step 3: 6-Phospho-D-gluconate <=> D-Ribulose 5-phosphate. 6-Phospho-D-gluconate + NADP+ <=> D-Ribulose 5-phosphate + CO2 + NADPH + H+ (R01528, EC 1.1.1.44). Catalysed by 6-phosphogluconate dehydrogenase: MPD5_0621. Alternatively: 6-Phospho-D-gluconate + NAD+ <=> D-Ribulose 5-phosphate + CO2 + NADH + H+ (R10221, EC 1.1.1.343). Catalysed by 6-phosphogluconate dehydrogenase: MPD5_0621.

Galacturonate degradation, bacteria, galacturonate => pyruvate + glyceraldehyde-3P (module M00631, complete in this genome)
Step 1: D-Galacturonate <=> D-Tagaturonate (R01983, EC 5.3.1.12). Catalysed by glucuronate isomerase: MPD5_1732.
Step 2: D-Tagaturonate <=> D-Altronate. D-Altronate + NAD+ <=> D-Tagaturonate + NADH + H+ (R02555, EC 1.1.1.58). Catalysed by tagaturonate reductase: MPD5_1423.
Step 3: D-Altronate <=> 2-Dehydro-3-deoxy-D-gluconate. D-Altronate <=> 2-Dehydro-3-deoxy-D-gluconate + H2O (R01540, EC 4.2.1.7). Catalysed by altronate hydrolase: MPD5_1422.
Step 4: 2-Dehydro-3-deoxy-D-gluconate <=> 2-Dehydro-3-deoxy-6-phospho-D-gluconate. ATP + 2-Dehydro-3-deoxy-D-gluconate <=> ADP + 2-Dehydro-3-deoxy-6-phospho-D-gluconate (R01541, EC 2.7.1.45). Catalysed by 2-dehydro-3-deoxygluconokinase: MPD5_0360.
Step 5: 2-Dehydro-3-deoxy-6-phospho-D-gluconate <=> Pyruvate + D-Glyceraldehyde 3-phosphate. 2-Dehydro-3-deoxy-6-phospho-D-gluconate <=> D-Glyceraldehyde 3-phosphate + Pyruvate (R05605, EC 4.1.2.14). Catalysed by 2-dehydro-3-deoxyphosphogluconate aldolase / (4S)-4-hydroxy-2-oxoglutarate aldolase: MPD5_0359.

Phosphate acetyltransferase-acetate kinase pathway, acetyl-CoA => acetate (module M00579, complete in this genome)
Step 1: Acetyl-CoA <=> Acetyl phosphate. Acetyl-CoA + Orthophosphate <=> CoA + Acetyl phosphate (R00230, EC 2.3.1.8). Catalysed by phosphate acetyltransferase: MPD5_1203.
Step 2: Acetyl phosphate <=> Acetate. ATP + Acetate <=> ADP + Acetyl phosphate (R00315, EC 2.7.2.1). Catalysed by acetate kinase: MPD5_0574.

Pentose phosphate pathway (Pentose phosphate cycle) (module M00004, partly present)
Step 1: beta-D-Glucose 6-phosphate <=> D-Glucono-1,5-lactone 6-phosphate. Reaction R02736 (MPD5_1154), as in step 1 of module M00006. Alternatively: Reaction R10907 (MPD5_1154), as in step 1 of module M00006.
Step 2: D-Glucono-1,5-lactone 6-phosphate <=> 6-Phospho-D-gluconate. Reaction R02035 (MPD5_1048), as in step 2 of module M00006.
Step 3: 6-Phospho-D-gluconate <=> D-Ribulose 5-phosphate. Reaction R01528 (MPD5_0621), as in step 3 of module M00006. Alternatively: Reaction R10221 (MPD5_0621), as in step 3 of module M00006.
Step 4: D-Ribulose 5-phosphate <=> D-Xylulose 5-phosphate (R01529, EC 5.1.3.1). Catalysed by ribulose-phosphate 3-epimerase: MPD5_0230.
Step 5: From the product of step 3: D-Ribulose 5-phosphate <=> D-Ribose 5-phosphate. D-Ribose 5-phosphate <=> D-Ribulose 5-phosphate (R01056, EC 5.3.1.6). Catalysed by ribose 5-phosphate isomerase A: MPD5_0215.
Step 6: D-Ribose 5-phosphate + D-Xylulose 5-phosphate <=> Sedoheptulose 7-phosphate + D-Glyceraldehyde 3-phosphate. Reaction R01641. No gene is listed for this step.
Step 7: Sedoheptulose 7-phosphate + D-Glyceraldehyde 3-phosphate <=> D-Erythrose 4-phosphate + D-Fructose 6-phosphate. Reaction R08575. No gene is listed for this step.
Step 8: D-Erythrose 4-phosphate + D-Xylulose 5-phosphate <=> D-Fructose 6-phosphate + D-Glyceraldehyde 3-phosphate. Reaction R01067. No gene is listed for this step.
Step 9: D-Fructose 6-phosphate <=> alpha-D-Glucose 6-phosphate. alpha-D-Glucose 6-phosphate <=> D-Fructose 6-phosphate (R13199, EC 5.3.1.9). Catalysed by glucose-6-phosphate isomerase: MPD5_0950.
Step 10: alpha-D-Glucose 6-phosphate <=> beta-D-Glucose 6-phosphate (R02739, EC 5.3.1.9). Catalysed by glucose-6-phosphate isomerase: MPD5_0950.

Reductive pentose phosphate cycle (Calvin cycle) (module M00165, partly present)
Step 1: CO2 + D-Ribulose 1,5-bisphosphate <=> 3-Phospho-D-glycerate. Reaction R00024. No gene is listed for this step.
Step 2: 3-Phospho-D-glycerate <=> 3-Phospho-D-glyceroyl phosphate. ATP + 3-Phospho-D-glycerate <=> ADP + 3-Phospho-D-glyceroyl phosphate (R01512, EC 2.7.2.3). Catalysed by phosphoglycerate kinase: MPD5_1059.
Step 3: 3-Phospho-D-glyceroyl phosphate <=> D-Glyceraldehyde 3-phosphate. D-Glyceraldehyde 3-phosphate + Orthophosphate + NAD+ <=> 3-Phospho-D-glyceroyl phosphate + NADH + H+ (R01061, EC 1.2.1.12). Catalysed by glyceraldehyde 3-phosphate dehydrogenase (phosphorylating): MPD5_0809, MPD5_1060.
Step 4: D-Glyceraldehyde 3-phosphate <=> Glycerone phosphate (R01015, EC 5.3.1.1). Catalysed by triosephosphate isomerase (TIM): MPD5_1058.
Step 5: D-Glyceraldehyde 3-phosphate + Glycerone phosphate <=> D-Fructose 1,6-bisphosphate. D-Fructose 1,6-bisphosphate <=> Glycerone phosphate + D-Glyceraldehyde 3-phosphate (R01068, EC 4.1.2.13). Catalysed by fructose-bisphosphate aldolase, class II: MPD5_0750.
Step 6: D-Fructose 1,6-bisphosphate <=> D-Fructose 6-phosphate. Reaction R00762. No gene is listed for this step.
Step 7: D-Fructose 6-phosphate + D-Glyceraldehyde 3-phosphate <=> D-Erythrose 4-phosphate + D-Xylulose 5-phosphate. Reaction R01067. No gene is listed for this step.
Step 8: D-Erythrose 4-phosphate + Glycerone phosphate <=> Sedoheptulose 1,7-bisphosphate. Sedoheptulose 1,7-bisphosphate <=> Glycerone phosphate + D-Erythrose 4-phosphate (R01829, EC 4.1.2.13). Catalysed by fructose-bisphosphate aldolase, class II: MPD5_0750.
Step 9: From the product of step 7: D-Erythrose 4-phosphate + D-Fructose 6-phosphate <=> Sedoheptulose 7-phosphate + D-Glyceraldehyde 3-phosphate. Reaction R08575. No gene is listed for this step.
Step 10: From the product of step 8: Sedoheptulose 1,7-bisphosphate <=> Sedoheptulose 7-phosphate. Reaction R01845. No gene is listed for this step.
Step 11: Sedoheptulose 7-phosphate + D-Glyceraldehyde 3-phosphate <=> D-Ribose 5-phosphate + D-Xylulose 5-phosphate. Reaction R01641. No gene is listed for this step.
Step 12: D-Ribose 5-phosphate <=> D-Ribulose 5-phosphate. Reaction R01056 (MPD5_0215), as in step 5 of module M00004.
Step 13: From the product of step 11: D-Xylulose 5-phosphate <=> D-Ribulose 5-phosphate. Reaction R01529 (MPD5_0230), as in step 4 of module M00004.
Step 14: D-Ribulose 5-phosphate <=> D-Ribulose 1,5-bisphosphate. Reaction R01523. No gene is listed for this step.

Further reactions
* Acetyl-CoA <=> Malonyl-CoA. ATP + Acetyl-CoA + HCO3- <=> ADP + Orthophosphate + Malonyl-CoA (R00742, EC 6.4.1.2). Catalysed by acetyl-CoA carboxylase, biotin carboxylase subunit: MPD5_1340; acetyl-CoA carboxylase carboxyl transferase subunit alpha: MPD5_1338; acetyl-CoA carboxylase carboxyl transferase subunit beta: MPD5_1339; acetyl-CoA carboxylase biotin carboxyl carrier protein: MPD5_1342.
* Propenoyl-CoA <=> Propanoyl-CoA. Propanoyl-CoA + NADP+ <=> Propenoyl-CoA + NADPH + H+ (R00919, EC 1.3.1.-). Catalysed by acrylyl-CoA reductase (NADPH): MPD5_0453.
* Catechol <=> 2-Hydroxymuconate semialdehyde. Catechol + Oxygen <=> 2-Hydroxymuconate semialdehyde (R00816, EC 1.13.11.2). Catalysed by catechol 2,3-dioxygenase: MPD5_0494.
* Acetaldehyde <=> Acetyl-CoA. Acetaldehyde + CoA + NAD+ <=> Acetyl-CoA + NADH + H+ (R00228, EC 1.2.1.10). Catalysed by acetaldehyde dehydrogenase / alcohol dehydrogenase: MPD5_1237.
* 4-Methylcatechol <=> 2-Hydroxy-5-methyl-cis,cis-muconic semialdehyde. 4-Methylcatechol + Oxygen <=> 2-Hydroxy-5-methyl-cis,cis-muconic semialdehyde (R05295, EC 1.13.11.2). Catalysed by catechol 2,3-dioxygenase: MPD5_0494.
* Acetyl-CoA <=> Pyruvate. 2 Reduced ferredoxin + Acetyl-CoA + CO2 + 2 H+ <=> 2 Oxidized ferredoxin + Pyruvate + CoA (R01196, EC 1.2.7.1). Catalysed by pyruvate-ferredoxin/flavodoxin oxidoreductase: MPD5_1105.
* Acetyl-CoA <=> Pyruvate. Pyruvate + CoA + Oxidized flavodoxin <=> Acetyl-CoA + CO2 + Reduced flavodoxin (R10866, EC 1.2.8.1). Catalysed by pyruvate-ferredoxin/flavodoxin oxidoreductase: MPD5_1105.
* Glycine <=> L-Serine. 5,10-Methylenetetrahydrofolate + Glycine + H2O <=> Tetrahydrofolate + L-Serine (R00945, EC 2.1.2.1). Catalysed by glycine hydroxymethyltransferase: MPD5_0503.
* D-Glycerate <=> 2-Phospho-D-glycerate. D-Glycerate + ATP <=> 2-Phospho-D-glycerate + ADP (R08572, EC 2.7.1.165). Catalysed by glycerate 2-kinase: MPD5_0073.
* 2-Phospho-D-glycerate <=> Phosphoenolpyruvate. 2-Phospho-D-glycerate <=> Phosphoenolpyruvate + H2O (R00658, EC 4.2.1.11). Catalysed by enolase 1/2/3: MPD5_1057.
* Formate + Tetrahydrofolate <=> 10-Formyltetrahydrofolate. Tetrahydrofolate + Formate + ATP <=> ADP + Orthophosphate + 10-Formyltetrahydrofolate (R00943, EC 6.3.4.3). Catalysed by formate--tetrahydrofolate ligase: MPD5_0787.
* 10-Formyltetrahydrofolate <=> 5,10-Methenyltetrahydrofolate. 5,10-Methenyltetrahydrofolate + H2O <=> 10-Formyltetrahydrofolate + H+ (R01655, EC 3.5.4.9). Catalysed by methylenetetrahydrofolate dehydrogenase (NADP+) / methenyltetrahydrofolate cyclohydrolase: MPD5_1178.
* 5,10-Methenyltetrahydrofolate <=> 5,10-Methylenetetrahydrofolate. 5,10-Methylenetetrahydrofolate + NADP+ <=> 5,10-Methenyltetrahydrofolate + NADPH (R01220, EC 1.5.1.5). Catalysed by methylenetetrahydrofolate dehydrogenase (NADP+) / methenyltetrahydrofolate cyclohydrolase: MPD5_1178.
* Ascorbate <=> L-Ascorbate 6-phosphate. Protein N(pi)-phospho-L-histidine + Ascorbate <=> Protein histidine + L-Ascorbate 6-phosphate (R07671, EC 2.7.1.194). Catalysed by ascorbate PTS system EIIB component: MPD5_1556; ascorbate PTS system EIIC component: MPD5_1555.
* L-Ribulose 5-phosphate <=> D-Xylulose 5-phosphate (R05850, EC 5.1.3.4). Catalysed by L-ribulose-5-phosphate 4-epimerase: MPD5_0759.
* D-Fructose 6-phosphate <=> D-Fructose 1,6-bisphosphate. ATP + D-Fructose 6-phosphate <=> ADP + D-Fructose 1,6-bisphosphate (R00756, EC 2.7.1.11). Catalysed by 6-phosphofructokinase 1: MPD5_0617.
* Ethylene glycol <=> Glycolaldehyde. Ethylene glycol + NAD+ <=> Glycolaldehyde + NADH + H+ (R01781, EC 1.1.1.77). Catalysed by lactaldehyde reductase: MPD5_1453.
* Pyruvate <=> Acetyl-CoA. Pyruvate + CoA + NAD+ <=> Acetyl-CoA + CO2 + NADH + H+ (R00209, EC 1.2.1.104). Catalysed by pyruvate dehydrogenase E1 component subunit alpha: MPD5_0998; pyruvate dehydrogenase E1 component subunit beta: MPD5_0997; dihydrolipoyl dehydrogenase: MPD5_0995; pyruvate dehydrogenase E2 component (dihydrolipoyllysine-residue acetyltransferase): MPD5_0996.
* Pyruvate <=> Acetyl-CoA. Acetyl-CoA + Formate <=> CoA + Pyruvate (R00212, EC 2.3.1.54). Catalysed by formate C-acetyltransferase: MPD5_0838.
* 2-Oxoglutarate <=> Succinyl-CoA. 2-Oxoglutarate + CoA + NAD+ <=> Succinyl-CoA + CO2 + NADH + H+ (R08549, EC 1.2.1.105). Catalysed by dihydrolipoyl dehydrogenase: MPD5_0995.
* Glycerone phosphate <=> Methylglyoxal. Glycerone phosphate <=> Methylglyoxal + Orthophosphate (R01016, EC 4.2.3.3). Catalysed by methylglyoxal synthase: MPD5_1212.
* D-Fructose 6-phosphate <=> D-Erythrose 4-phosphate. D-Fructose 6-phosphate + Orthophosphate <=> Acetyl phosphate + D-Erythrose 4-phosphate + H2O (R00761, EC 4.1.2.22). Catalysed by xylulose-5-phosphate/fructose-6-phosphate phosphoketolase: MPD5_0931, MPD5_1447.
* D-Ribose 5-phosphate <=> 5-Phospho-alpha-D-ribose 1-diphosphate. ATP + D-Ribose 5-phosphate <=> AMP + 5-Phospho-alpha-D-ribose 1-diphosphate (R01049, EC 2.7.6.1). Catalysed by ribose-phosphate pyrophosphokinase: MPD5_0104, MPD5_1074.
* L-Serine <=> 5,10-Methylenetetrahydromethanopterin. L-Serine + 5,6,7,8-Tetrahydromethanopterin <=> 5,10-Methylenetetrahydromethanopterin + Glycine + H2O (R09099, EC 2.1.2.1). Catalysed by glycine hydroxymethyltransferase: MPD5_0503.
* 2-Phospho-D-glycerate <=> 3-Phospho-D-glycerate (R01518, EC 5.4.2.11). Catalysed by 2,3-bisphosphoglycerate-dependent phosphoglycerate mutase: MPD5_0214.
* alpha-D-Glucose 6-phosphate <=> beta-D-Fructose 6-phosphate (R02740, EC 5.3.1.9). Catalysed by glucose-6-phosphate isomerase: MPD5_0950.
* 2,3-Dihydroxytoluene <=> 2-Hydroxy-6-keto-2,4-heptadienoate. 2,3-Dihydroxytoluene + Oxygen <=> 2-Hydroxy-6-keto-2,4-heptadienoate (R04089, EC 1.13.11.2). Catalysed by catechol 2,3-dioxygenase: MPD5_0494.
* D-Gluconic acid <=> 6-Phospho-D-gluconate. ATP + D-Gluconic acid <=> ADP + 6-Phospho-D-gluconate (R01737, EC 2.7.1.12). Catalysed by gluconokinase: MPD5_1053.
* Ammonia <=> L-Glutamine. ATP + L-Glutamate + Ammonia <=> ADP + Orthophosphate + L-Glutamine (R00253, EC 6.3.1.2). Catalysed by glutamine synthetase: MPD5_1106.
* 3'-Phosphoadenylyl sulfate <=> Adenylyl sulfate. 3'-Phosphoadenylyl sulfate + H2O <=> Adenylyl sulfate + Orthophosphate (R00508, EC 3.1.3.7). Catalysed by bifunctional oligoribonuclease and PAP phosphatase NrnA: MPD5_0990.
* Carbamoyl phosphate <=> Ammonia + CO2. ATP + Ammonia + HCO3- <=> ADP + Carbamoyl phosphate + H2O (R00150, EC 2.7.2.2). Catalysed by carbamate kinase: MPD5_0853.
* D-Glucose 1-phosphate <=> UDP-glucose. UTP + D-Glucose 1-phosphate <=> Diphosphate + UDP-glucose (R00289, EC 2.7.7.9). Catalysed by UTP--glucose-1-phosphate uridylyltransferase: MPD5_1008.
* Ethanol <=> Acetaldehyde. Ethanol + NAD+ <=> Acetaldehyde + NADH + H+ (R00754, EC 1.1.1.1). Catalysed by acetaldehyde dehydrogenase / alcohol dehydrogenase: MPD5_1237; alcohol dehydrogenase, propanol-preferring: MPD5_0086.
* D-Fructose 1-phosphate <=> Glycerone phosphate. D-Fructose 1-phosphate <=> Glycerone phosphate + D-Glyceraldehyde (R02568, EC 4.1.2.13). Catalysed by fructose-bisphosphate aldolase, class II: MPD5_0750.
* alpha-D-Glucose <=> beta-D-Glucose (R01602, EC 5.1.3.3). Catalysed by aldose 1-epimerase: MPD5_0755.
* beta-D-Glucose <=> D-Glucono-1,5-lactone. beta-D-Glucose + NAD+ <=> D-Glucono-1,5-lactone + NADH + H+ (R01520, EC 1.1.1.47). Catalysed by glucose 1-dehydrogenase: MPD5_0160.
* beta-D-Glucose <=> D-Glucono-1,5-lactone. beta-D-Glucose + NADP+ <=> D-Glucono-1,5-lactone + NADPH + H+ (R01521, EC 1.1.1.47). Catalysed by glucose 1-dehydrogenase: MPD5_0160.
* beta-D-Glucose <=> beta-D-Glucose 6-phosphate. ATP + beta-D-Glucose <=> ADP + beta-D-Glucose 6-phosphate (R01600, EC 2.7.1.2). Catalysed by glucokinase: MPD5_1318.
* alpha-D-Glucose <=> alpha-D-Glucose 6-phosphate. ATP + alpha-D-Glucose <=> ADP + alpha-D-Glucose 6-phosphate (R01786, EC 2.7.1.2). Catalysed by glucokinase: MPD5_1318.
* D-Glucose 1-phosphate <=> alpha-D-Glucose 6-phosphate (R00959, EC 5.4.2.2). Catalysed by phosphoglucomutase: MPD5_0717.
* Butanal <=> Butanoyl-CoA. Butanal + CoA + NAD+ <=> Butanoyl-CoA + NADH + H+ (R01172, EC 1.2.1.10). Catalysed by acetaldehyde dehydrogenase / alcohol dehydrogenase: MPD5_1237.
* Benzoyl phosphate <=> Benzoate. Benzoyl phosphate + H2O <=> Benzoate + Orthophosphate (R01421, EC 3.6.1.7). Catalysed by acylphosphatase: MPD5_0733.
* D-Glucuronate <=> D-Fructuronate (R01482, EC 5.3.1.12). Catalysed by glucuronate isomerase: MPD5_1732.
* Pectin <=> Pectate. Pectin + n H2O <=> n Methanol + Pectate (R02362, EC 3.1.1.11). Catalysed by pectinesterase: MPD5_1432.
* Pectate <=> 4-(4-Deoxy-alpha-D-gluc-4-enuronosyl)-D-galacturonate. Pectate <=> 4-(4-Deoxy-alpha-D-gluc-4-enuronosyl)-D-galacturonate + Pectate (R02361, EC 4.2.2.9). Catalysed by pectate disaccharide-lyase: MPD5_0537.
* L-Rhamnose <=> L-Rhamnulose (R02437, EC 5.3.1.14). Catalysed by L-rhamnose isomerase: MPD5_0365.
* L-Rhamnulose <=> L-Rhamnulose 1-phosphate. ATP + L-Rhamnulose <=> ADP + L-Rhamnulose 1-phosphate (R03014, EC 2.7.1.5). Catalysed by rhamnulokinase: MPD5_0364.
* L-Rhamnulose 1-phosphate <=> (S)-Lactaldehyde + Glycerone phosphate. L-Rhamnulose 1-phosphate <=> Glycerone phosphate + (S)-Lactaldehyde (R02263, EC 4.1.2.19). Catalysed by rhamnulose-1-phosphate aldolase: MPD5_0366.
* (S)-Lactate <=> Pyruvate. (S)-Lactate + NAD+ <=> Pyruvate + NADH + H+ (R00703, EC 1.1.1.27). Catalysed by L-lactate dehydrogenase: MPD5_0242.
* D-Mannonate <=> D-Fructuronate. D-Mannonate + NAD+ <=> D-Fructuronate + NADH + H+ (R02454, EC 1.1.1.57). Catalysed by fructuronate reductase: MPD5_0556.
* D-Fructose <=> D-Fructose 1-phosphate. Protein N(pi)-phospho-L-histidine + D-Fructose <=> Protein histidine + D-Fructose 1-phosphate (R03232, EC 2.7.1.202). Catalysed by fructose PTS system EIIBC or EIIC component: MPD5_1272.
* 2-Carboxy-2,5-dihydro-5-oxofuran-2-acetate <=> 2-Oxo-2,3-dihydrofuran-5-acetate. 2-Carboxy-2,5-dihydro-5-oxofuran-2-acetate <=> 2-Oxo-2,3-dihydrofuran-5-acetate + CO2 (R03470, EC 4.1.1.44). Catalysed by 4-carboxymuconolactone decarboxylase: MPD5_1248.
* 3-Sulfocatechol <=> 2-Hydroxymuconate. 3-Sulfocatechol + Oxygen + H2O <=> 2-Hydroxymuconate + Sulfite (R07795, EC 1.13.11.2). Catalysed by catechol 2,3-dioxygenase: MPD5_0494.
* Chloroacetic acid <=> Glycolate. Chloroacetic acid + H2O <=> Glycolate + Hydrochloric acid (R05287, EC 3.8.1.2). Catalysed by 2-haloacid dehalogenase: MPD5_0403.
* trans-3-Chloro-2-propene-1-ol <=> trans-3-Chloroallyl aldehyde. trans-3-Chloro-2-propene-1-ol + NAD+ <=> trans-3-Chloroallyl aldehyde + NADH + H+ (R05233, EC 1.1.1.1). Catalysed by acetaldehyde dehydrogenase / alcohol dehydrogenase: MPD5_1237; alcohol dehydrogenase, propanol-preferring: MPD5_0086.
* cis-3-Chloro-2-propene-1-ol <=> cis-3-Chloroallyl aldehyde. cis-3-Chloro-2-propene-1-ol + NAD+ <=> cis-3-Chloroallyl aldehyde + NADH + H+ (R05234, EC 1.1.1.1). Catalysed by acetaldehyde dehydrogenase / alcohol dehydrogenase: MPD5_1237; alcohol dehydrogenase, propanol-preferring: MPD5_0086.
* 3-Vinylcatechol <=> 2-Hydroxy-6-oxoocta-2,4,7-trienoate. 3-Vinylcatechol + Oxygen <=> 2-Hydroxy-6-oxoocta-2,4,7-trienoate (R05404, EC 1.13.11.2). Catalysed by catechol 2,3-dioxygenase: MPD5_0494.
* 4-Chlorocatechol <=> 5-Chloro-2-hydroxymuconic semialdehyde. 4-Chlorocatechol + Oxygen <=> 5-Chloro-2-hydroxymuconic semialdehyde (R05406, EC 1.13.11.2). Catalysed by catechol 2,3-dioxygenase: MPD5_0494.
* D-Mannonate <=> 2-Dehydro-3-deoxy-D-gluconate. D-Mannonate <=> 2-Dehydro-3-deoxy-D-gluconate + H2O (R05606, EC 4.2.1.8). Catalysed by mannonate dehydratase: MPD5_0557.
* 1-Hydroxymethylnaphthalene <=> 1-Naphthaldehyde. 1-Hydroxymethylnaphthalene + NAD+ <=> 1-Naphthaldehyde + NADH + H+ (R06917, EC 1.1.1.1). Catalysed by acetaldehyde dehydrogenase / alcohol dehydrogenase: MPD5_1237; alcohol dehydrogenase, propanol-preferring: MPD5_0086.
* (2-Naphthyl)methanol <=> 2-Naphthaldehyde. (2-Naphthyl)methanol + NAD+ <=> 2-Naphthaldehyde + NADH + H+ (R06927, EC 1.1.1.1). Catalysed by acetaldehyde dehydrogenase / alcohol dehydrogenase: MPD5_1237; alcohol dehydrogenase, propanol-preferring: MPD5_0086.

Other genes on the map
* MPD5_0361: 4-deoxy-L-threo-5-hexosulose-uronateketol-isomerase [K01815; EC 5.3.1.17]

Modules complete in this genome
* Pentose phosphate pathway, oxidative phase, glucose-6P => ribulose-5P (M00006)
* Galacturonate degradation, bacteria, galacturonate => pyruvate + glyceraldehyde-3P (M00631)
* Phosphate acetyltransferase-acetate kinase pathway, acetyl-CoA => acetate (M00579)

Related pathways
* Glycolysis / Gluconeogenesis; Citrate cycle (TCA cycle); Pentose phosphate pathway; Fructose and mannose metabolism; Ascorbate and aldarate metabolism; Purine metabolism; Glycine, serine and threonine metabolism; Lysine biosynthesis; Tyrosine metabolism; Chlorocyclohexane and chlorobenzene degradation; Benzoate degradation; Inositol phosphate metabolism; Pyruvate metabolism; Xylene degradation; Chloroalkane and chloroalkene degradation; Naphthalene degradation; Glyoxylate and dicarboxylate metabolism; Methane metabolism; Carbon fixation by Calvin cycle; Other carbon fixation pathways; Vitamin B6 metabolism; Nicotinate and nicotinamide metabolism; Nitrogen metabolism
